One subsystem of Mada85 (Talon-Jost/SynCom), a genome-scale metabolic model of an organism or community that the file does not name: 22 reactions and 8 genes.

1. pyruvate:thiamin diphosphate acetaldehydetransferase (decarboxylating), EC 1.2.4.1
   H+ + Pyruvate + TPP -> CO2 + 2-Hydroxyethyl-ThPP  (cytosol)
   Genes: gnl_DSMZ_unitig_0_quiver_consensus_2909729_2908749 and gnl_DSMZ_unitig_0_quiver_consensus_932292_934139 and gnl_DSMZ_unitig_0_quiver_consensus_934206_934682

2. Ethanol:NAD+ oxidoreductase, EC 1.1.1.1
   NAD + Ethanol <-> H+ + NADH + Acetaldehyde  (cytosol)
   Genes: gnl_DSMZ_unitig_0_quiver_consensus_2972140_2971001

3. (2R,3S)-3-methylmalate:NAD+ oxidoreductase, EC 1.1.1.85
   NAD + D-erythro-3-Methylmalate -> CO2 + NADH + 2-Oxobutyrate  (cytosol)
   Genes: gnl_DSMZ_unitig_0_quiver_consensus_942094_943119

4. Glycerol:NAD+ oxidoreductase, EC 1.1.1.21, 1.1.1.139
   NAD + Glycerol <-> H+ + NADH + D-Glyceraldehyde  (cytosol)
   Genes: gnl_DSMZ_unitig_0_quiver_consensus_2972140_2971001 or gnl_DSMZ_unitig_0_quiver_consensus_3103275_3102448 or gnl_DSMZ_unitig_0_quiver_consensus_3231170_3232030

5. Retinol:NAD+ oxidoreductase, EC 1.1.1.1
   NAD + Retinol <-> H+ + NADH + Retinal  (cytosol)
   Genes: gnl_DSMZ_unitig_0_quiver_consensus_2972140_2971001

6. Propane-1,3-diol:NAD+ 1-oxidoreductase, EC 1.1.1.202
   H+ + NADH + Propanal <-> NAD + Optal  (cytosol)
   Genes: gnl_DSMZ_unitig_0_quiver_consensus_2963913_2965154 or gnl_DSMZ_unitig_0_quiver_consensus_2972140_2971001

7. Phenylethylalcohol:NAD+ oxidoreductase, EC 1.1.1.1
   NAD + 2-phenylethanol <-> H+ + NADH + alpha-Tolualdehyde  (cytosol)
   Genes: gnl_DSMZ_unitig_0_quiver_consensus_2972140_2971001

8. (3S)-3-Methyl-2-oxopentanoate carboxy-lyase, EC 4.1.1.72
   H+ + 3MOP -> CO2 + 2-Methylbutanal  (cytosol)

9. 4-Hydroxyphenylethanol:NAD+ oxidoreductase, EC 1.1.1.1
   NAD + Tyrosol <-> H+ + NADH + 4-Hydroxyphenylacetaldehyde  (cytosol)
   Genes: gnl_DSMZ_unitig_0_quiver_consensus_2972140_2971001

10. 3-Isopropylmalate:NAD+ oxidoreductase, EC 1.1.1.85
   NAD + 3-Isopropylmalate <-> H+ + NADH + 2-isopropyl-3-oxosuccinate  (cytosol)
   Genes: gnl_DSMZ_unitig_0_quiver_consensus_942094_943119

11. rxn03282, EC 1.1.1.1
   NAD + 5beta-Cholestane-3alpha,7alpha,26-triol <-> H+ + NADH + 3alpha,7alpha-Dihydroxy-5beta-cholestan-26-al  (cytosol)
   Genes: gnl_DSMZ_unitig_0_quiver_consensus_2972140_2971001

12. 3,4-Dihydroxyphenylethyleneglycol:NAD+ oxidoreductase, EC 1.1.1.1
   NAD + 3,4-Dihydroxyphenylethyleneglycol <-> H+ + NADH + 3,4-Dihydroxymandelaldehyde  (cytosol)
   Genes: gnl_DSMZ_unitig_0_quiver_consensus_2972140_2971001

13. 3-Methylbutanol:NAD(P) oxidoreductase, EC 1.1.1.1
   NAD + Isoamyl alcohol <-> H+ + NADH + 3-Methylbutanal  (cytosol)
   Genes: gnl_DSMZ_unitig_0_quiver_consensus_2972140_2971001

14. 1-hydroxymethylnaphthalene:NAD+ oxidoreductase, EC 1.1.1.1
   NAD + 1-Naphthalenemethanol <-> H+ + NADH + 1-Naphthaldehyde  (cytosol)
   Genes: gnl_DSMZ_unitig_0_quiver_consensus_2972140_2971001

15. (2-naphthyl)methanol:NAD+ oxidoreductase, EC 1.1.1.1
   NAD + (2-Naphthyl)methanol <-> H+ + NADH + 2-Naphthaldehyde  (cytosol)
   Genes: gnl_DSMZ_unitig_0_quiver_consensus_2972140_2971001

16. Trichloroethanol:NAD+ oxidoreductase, EC 1.1.1.1
   H+ + NADH + Chloral hydrate -> H2O + NAD + Trichloroethanol  (cytosol)
   Genes: gnl_DSMZ_unitig_0_quiver_consensus_2972140_2971001

17. 3-isopropylmalate dehydrogenase, EC 1.1.1.85
   NAD + 3-Isopropylmalate -> CO2 + NADH + 4MOP  (cytosol)
   Genes: gnl_DSMZ_unitig_0_quiver_consensus_942094_943119

18. alcophosphamide:NAD+ oxidoreductase, EC 1.1.1.1
   H+ + NADH + Aldophosphamide <-> NAD + Alcophosphamide  (cytosol)
   Genes: gnl_DSMZ_unitig_0_quiver_consensus_2972140_2971001

19. 2-phenyl-1,3-propanediol monocarbamate:NAD+ oxidoreductase, EC 1.1.1.1
   NAD + 2-Phenyl-1,3-propanediol monocarbamate <-> H+ + NADH + 3-Carbamoyl-2-phenylpropionaldehyde  (cytosol)
   Genes: gnl_DSMZ_unitig_0_quiver_consensus_2972140_2971001

20. 4-hydroxy-5-phenyltetrahydro-1,3-oxazin-2-one:NAD+ oxidoreductase, EC 1.1.1.1
   NAD + 4-Hydroxy-5-phenyltetrahydro-1,3-oxazin-2-one <-> H+ + NADH + 5-Phenyl-1,3-oxazinane-2,4-dione  (cytosol)
   Genes: gnl_DSMZ_unitig_0_quiver_consensus_2972140_2971001

21. trans-3-Chloro-2-propene-1-ol:NAD+ oxidoreductase, EC 1.1.1.1
   NAD + trans-3-Chloro-2-propene-1-ol <-> H+ + NADH + 3-Chloroallyl aldehyde  (cytosol)
   Genes: gnl_DSMZ_unitig_0_quiver_consensus_2972140_2971001

22. cis-3-Chloro-2-propene-1-ol:NAD+ oxidoreductase, EC 1.1.1.1
   NAD + cis-3-Chloro-2-propene-1-ol <-> H+ + NADH + cis-3-Chloroallyl aldehyde  (cytosol)
   Genes: gnl_DSMZ_unitig_0_quiver_consensus_2972140_2971001

Subsystem: butanol and isobutanol biosynthesis (engineered)